Biotin metabolism - Massilia sp. YMA4
KEGG pathway masy00780
Organism: Massilia sp. YMA4 (Prokaryotes > Bacteria > Betaproteobacteria > Massilia)
Derived from the reference map by orthology, which does not show that the pathway is active here.
Class: Metabolism > Metabolism of cofactors and vitamins

Biotin (vitamin H or vitamin B7) is the essential cofactor of biotin-dependent carboxylases, such as pyruvate carboxylase and acetyl-CoA carboxylase. Mammals cannot synthesize biotin, while in bacteria, fungi, and plants it is synthesized from pimelate thioester through different pathways. In E. coli and many organisms, pimelate thioester is derived from malonyl-ACP. The pathway starts with the methylation to malonyl-ACP methyl ester, followed by the fatty acid chain elongation cycle to form pimeloyl-ACP methyl ester, which is then demethylated to form pimeloyl-ACP. Pimeloyl-ACP is converted to biotin through the final four steps in the biotin bicyclic ring assembly, which are conserved among biotin-producing organisms. In B. subtilis, biotin is derived from pimeloyl-ACP formed by oxidative cleavage of long-chain acyl-ACPs. Some bacteria synthesize biotin from pimeloyl-CoA derived from pimelate. Biotin is covalently attached to biotin-dependent carboxylase by biotin protein ligase, also known as holocarboxylase synthase in mammals, to form an active holocarboxylase. After degradation of the biotinylated carboxylase into biocytin, it is further degraded by biotinidase to release free biotin, which is recycled in holocarboxylase synthesis. Biotin is catabolized by beta-oxidation of the valeric acid side chain or oxidation of sulfur in the heterocyclic ring.

## Biotin biosynthesis, pimeloyl-ACP/CoA => biotin (module M00123, complete in this genome)
(1) Pimeloyl-[acyl-carrier protein] => 8-Amino-7-oxononanoate. Pimeloyl-[acyl-carrier protein] + L-Alanine <=> 8-Amino-7-oxononanoate + Acyl-carrier protein + CO2 (R10124, EC 2.3.1.47). Catalysed by 8-amino-7-oxononanoate synthase: DPH57_07245, bioF (DPH57_20660).
(2) New starting compound: Pimeloyl-CoA => 8-Amino-7-oxononanoate. Pimeloyl-CoA + L-Alanine <=> 8-Amino-7-oxononanoate + CoA + CO2 (R03210, EC 2.3.1.47). Catalysed by 8-amino-7-oxononanoate synthase: DPH57_07245, bioF.
(3) 8-Amino-7-oxononanoate => 7,8-Diaminononanoate. S-Adenosyl-L-methionine + 8-Amino-7-oxononanoate <=> S-Adenosyl-4-methylthio-2-oxobutanoate + 7,8-Diaminononanoate (R03231, EC 2.6.1.62). Catalysed by adenosylmethionine---8-amino-7-oxononanoate aminotransferase: DPH57_20665.
(4) 7,8-Diaminononanoate => Dethiobiotin. ATP + 7,8-Diaminononanoate + CO2 <=> ADP + Orthophosphate + Dethiobiotin (R03182, EC 6.3.3.3). Catalysed by dethiobiotin synthetase: bioD (DPH57_20655).
(5) Dethiobiotin => Biotin. Dethiobiotin + Sulfur donor + 2 S-Adenosyl-L-methionine + 2 e- + 2 H+ <=> Biotin + 2 L-Methionine + 2 5'-Deoxyadenosine (R01078, EC 2.8.1.6). Catalysed by biotin synthase: bioB (DPH57_20650).

## Pimeloyl-ACP biosynthesis, BioC-BioH pathway, malonyl-ACP => pimeloyl-ACP (module M00572, partly present)
(1) Malonyl-[acyl-carrier protein] => Malonyl-[acp] methyl ester. S-Adenosyl-L-methionine + Malonyl-[acyl-carrier protein] <=> S-Adenosyl-L-homocysteine + Malonyl-[acp] methyl ester (R09543, EC 2.1.1.197). Catalysed by malonyl-CoA O-methyltransferase: DPH57_15210.
(2) Malonyl-[acp] methyl ester => 3-Ketoglutaryl-[acp] methyl ester. Malonyl-[acp] methyl ester + Malonyl-[acyl-carrier protein] <=> 3-Ketoglutaryl-[acp] methyl ester + CO2 + Acyl-carrier protein (R10115, EC 2.3.1.179, 2.3.1.41). Catalysed by 3-oxoacyl-[acyl-carrier-protein] synthase I: DPH57_14740; 3-oxoacyl-[acyl-carrier-protein] synthase II: fabF (DPH57_02680).
(3) 3-Ketoglutaryl-[acp] methyl ester => 3-Hydroxyglutaryl-[acp] methyl ester. 3-Ketoglutaryl-[acp] methyl ester + NADPH + H+ <=> 3-Hydroxyglutaryl-[acp] methyl ester + NADP+ (R10116, EC 1.1.1.100). Catalysed by 3-oxoacyl-[acyl-carrier protein] reductase: fabG (DPH57_02670), DPH57_12465, DPH57_13505, DPH57_14730.
(4) 3-Hydroxyglutaryl-[acp] methyl ester => Enoylglutaryl-[acp] methyl ester. 3-Hydroxyglutaryl-[acp] methyl ester <=> Enoylglutaryl-[acp] methyl ester + H2O (R10117, EC 4.2.1.59). Catalysed by 3-hydroxyacyl-[acyl-carrier-protein] dehydratase: fabZ (DPH57_04435), DPH57_14750.
(5) Enoylglutaryl-[acp] methyl ester => Glutaryl-[acp] methyl ester. Enoylglutaryl-[acp] methyl ester + NADPH + H+ <=> Glutaryl-[acp] methyl ester + NADP+ (R10118, EC 1.3.1.10). Catalysed by enoyl-[acyl-carrier protein] reductase I: DPH57_10195.
(6) Glutaryl-[acp] methyl ester => 3-Ketopimeloyl-[acp] methyl ester. Glutaryl-[acp] methyl ester + Malonyl-[acyl-carrier protein] <=> 3-Ketopimeloyl-[acp] methyl ester + CO2 + Acyl-carrier protein (R10119, EC 2.3.1.179, 2.3.1.41). Catalysed by 3-oxoacyl-[acyl-carrier-protein] synthase I: DPH57_14740; 3-oxoacyl-[acyl-carrier-protein] synthase II: fabF.
(7) 3-Ketopimeloyl-[acp] methyl ester => 3-Hydroxypimeloyl-[acp] methyl ester. 3-Ketopimeloyl-[acp] methyl ester + NADPH + H+ <=> 3-Hydroxypimeloyl-[acp] methyl ester + NADP+ (R10120, EC 1.1.1.100). Catalysed by 3-oxoacyl-[acyl-carrier protein] reductase: fabG, DPH57_12465, DPH57_13505, DPH57_14730.
(8) 3-Hydroxypimeloyl-[acp] methyl ester => Enoylpimeloyl-[acp] methyl ester. 3-Hydroxypimeloyl-[acp] methyl ester <=> Enoylpimeloyl-[acp] methyl ester + H2O (R10121, EC 4.2.1.59). Catalysed by 3-hydroxyacyl-[acyl-carrier-protein] dehydratase: fabZ, DPH57_14750.
(9) Enoylpimeloyl-[acp] methyl ester => Pimeloyl-[acyl-carrier protein] methyl ester. Enoylpimeloyl-[acp] methyl ester + NADPH + H+ <=> Pimeloyl-[acyl-carrier protein] methyl ester + NADP+ (R10122, EC 1.3.1.10). Catalysed by enoyl-[acyl-carrier protein] reductase I: DPH57_10195.
(10) Pimeloyl-[acyl-carrier protein] methyl ester => Pimeloyl-[acyl-carrier protein]. Reaction R09725. No gene is listed for this step.

## Further reactions
  8-Amino-7-(carboxyamino)nonanoate => Dethiobiotin. 8-Amino-7-(carboxyamino)nonanoate + ATP <=> Dethiobiotin + ADP + Orthophosphate (R12934, EC 6.3.3.3). Catalysed by dethiobiotin synthetase: bioD.
  Biotin => Biotinyl-5'-AMP. ATP + Biotin <=> Diphosphate + Biotinyl-5'-AMP (R01074, EC 6.3.4.15). Catalysed by BirA family transcriptional regulator, biotin operon repressor / biotin---[acetyl-CoA-carboxylase] ligase: DPH57_15790.
  Biotinyl-5'-AMP => Holo-[carboxylase]. Biotinyl-5'-AMP + Apo-[carboxylase] <=> AMP + Holo-[carboxylase] (R05145, EC 6.3.4.15). Catalysed by BirA family transcriptional regulator, biotin operon repressor / biotin---[acetyl-CoA-carboxylase] ligase: DPH57_15790.

## Modules complete in this genome
  Biotin biosynthesis, pimeloyl-ACP/CoA => biotin (M00123)
